A KEGG organism pathway
Organism: Flavobacterium oryzicola (Prokaryotes > Bacteria > Bacteroidota > Flavobacterium)
The steps and any description are KEGG's general ones. This genome's genes are matched to them by orthology.
Only part of this genome's gene assignments is listed here.

## Reactions
L-Aspartate => 4-Phospho-L-aspartate. ATP + L-Aspartate <=> ADP + 4-Phospho-L-aspartate (R00480, EC 2.7.2.4). Catalysed by bifunctional aspartokinase / homoserine dehydrogenase 1: thrA (PQ463_02615), thrA (PQ463_20390).
L-Aspartate 4-semialdehyde => L-Homoserine. L-Homoserine + NAD+ <=> L-Aspartate 4-semialdehyde + NADH + H+ (R01773, EC 1.1.1.3). Catalysed by bifunctional aspartokinase / homoserine dehydrogenase 1: thrA.
L-Aspartate 4-semialdehyde => L-Homoserine. L-Homoserine + NADP+ <=> L-Aspartate 4-semialdehyde + NADPH + H+ (R01775, EC 1.1.1.3). Catalysed by bifunctional aspartokinase / homoserine dehydrogenase 1: thrA.
2-Dehydro-3-deoxy-D-arabino-heptonate 7-phosphate => 3-Dehydroquinate. 2-Dehydro-3-deoxy-D-arabino-heptonate 7-phosphate <=> 3-Dehydroquinate + Orthophosphate (R03083, EC 4.2.3.4). Catalysed by 3-dehydroquinate synthase: aroB (PQ463_05970).
Glycerone phosphate <=> D-Glyceraldehyde 3-phosphate. D-Glyceraldehyde 3-phosphate <=> Glycerone phosphate (R01015, EC 5.3.1.1). Catalysed by triosephosphate isomerase (TIM): tpiA (PQ463_03070).
Phosphoenolpyruvate => Pyruvate. ATP + Pyruvate <=> ADP + Phosphoenolpyruvate (R00200, EC 2.7.1.40). Catalysed by pyruvate kinase: pyk (PQ463_18595).
L-Threonine => 2-Oxobutanoate. L-Threonine <=> 2-Oxobutanoate + Ammonia (R00996, EC 4.3.1.19). Catalysed by threonine dehydratase: ilvA (PQ463_22600).
L-Methionine => S-Adenosyl-L-methionine. Orthophosphate + Diphosphate + S-Adenosyl-L-methionine <=> ATP + L-Methionine + H2O (R00177, EC 2.5.1.6). Catalysed by S-adenosylmethionine synthetase: metK (PQ463_20355).
D-Fructose 6-phosphate <=> D-Fructose 1,6-bisphosphate. ATP + D-Fructose 6-phosphate <=> ADP + D-Fructose 1,6-bisphosphate (R00756, EC 2.7.1.11). Catalysed by 6-phosphofructokinase 1: pfkA (PQ463_10635).
D-erythro-3-Methylmalate => 2-Oxobutanoate. 2-Oxobutanoate + CO2 + NADH + H+ <=> D-erythro-3-Methylmalate + NAD+ (R00994, EC 1.1.1.85). Catalysed by 3-isopropylmalate dehydrogenase: leuB (PQ463_19390).
3-Phosphonooxypyruvate <=> O-Phospho-L-serine. O-Phospho-L-serine + 2-Oxoglutarate <=> 3-Phosphonooxypyruvate + L-Glutamate (R04173, EC 2.6.1.52). Catalysed by phosphoserine aminotransferase: serC (PQ463_01900).
Phenylpyruvate => L-Phenylalanine. L-Phenylalanine + 2-Oxoglutarate <=> Phenylpyruvate + L-Glutamate (R00694, EC 2.6.1.9). Catalysed by histidinol-phosphate aminotransferase: hisC (PQ463_05555).
3-(4-Hydroxyphenyl)pyruvate => L-Tyrosine. L-Tyrosine + 2-Oxoglutarate <=> 3-(4-Hydroxyphenyl)pyruvate + L-Glutamate (R00734, EC 2.6.1.9). Catalysed by histidinol-phosphate aminotransferase: hisC.
D-erythro-1-(Imidazol-4-yl)glycerol 3-phosphate => 3-(Imidazol-4-yl)-2-oxopropyl phosphate. D-erythro-1-(Imidazol-4-yl)glycerol 3-phosphate <=> 3-(Imidazol-4-yl)-2-oxopropyl phosphate + H2O (R03457, EC 4.2.1.19). Catalysed by imidazoleglycerol-phosphate dehydratase / histidinol-phosphatase: hisB (PQ463_05560).
3-(Imidazol-4-yl)-2-oxopropyl phosphate => L-Histidinol phosphate. L-Histidinol phosphate + 2-Oxoglutarate <=> 3-(Imidazol-4-yl)-2-oxopropyl phosphate + L-Glutamate (R03243, EC 2.6.1.9). Catalysed by histidinol-phosphate aminotransferase: hisC.
L-Histidinol phosphate => L-Histidinol. L-Histidinol phosphate + H2O <=> L-Histidinol + Orthophosphate (R03013, EC 3.1.3.15). Catalysed by imidazoleglycerol-phosphate dehydratase / histidinol-phosphatase: hisB.
(2R,3S)-3-Isopropylmalate => 4-Methyl-2-oxopentanoate. (2R,3S)-3-Isopropylmalate + NAD+ <=> 4-Methyl-2-oxopentanoate + CO2 + NADH + H+ (R10052, EC 1.1.1.85). Catalysed by 3-isopropylmalate dehydrogenase: leuB.
L-Aspartate => L-Asparagine. ATP + L-Aspartate + L-Glutamine + H2O <=> AMP + Diphosphate + L-Asparagine + L-Glutamate (R00578, EC 6.3.5.4). Catalysed by asparagine synthase (glutamine-hydrolysing): asnB (PQ463_00855).
L-Serine => Pyruvate. L-Serine <=> Pyruvate + Ammonia (R00220, EC 4.3.1.19). Catalysed by threonine dehydratase: ilvA.
L-Histidinol => L-Histidine. L-Histidinol + 2 NAD+ + H2O <=> L-Histidine + 2 NADH + 2 H+ (R01158, EC 1.1.1.23). Catalysed by histidinol dehydrogenase: hisD (PQ463_05550).

The pathway described above: Biosynthesis of amino acids - Flavobacterium oryzicola
KEGG pathway foy01230
Class: Pathway map

This map presents a modular architecture of the biosynthesis pathways of twenty amino acids, which may be viewed as consisting of the core part and its extensions. The core part is the KEGG module for conversion of three-carbon compounds from glyceraldehyde-3P to pyruvate, together with the pathways around serine and glycine. This KEGG module is the most conserved one in the KEGG MODULE database and is found in almost all the completely sequenced genomes. The extensions are the pathways containing the reaction modules RM001, RM033, RM032, and RM002 for biosynthesis of branched-chain amino acids (left) and basic amino acids (bottom), and the pathways for biosynthesis of histidine and aromatic amino acids (top right). It is interesting to note that the so-called essential amino acids that cannot be synthesized in human and other organisms generally appear in these extensions. Furthermore, the bottom extension of basic amino acids appears to be most divergent containing multiple pathways for lysine biosynthesis and multiple gene sets for arginine biosynthesis.

## Modules complete in this genome
Isoleucine biosynthesis, threonine => 2-oxobutanoate => isoleucine (M00570)
